# Vitamin B6 metabolism - Methanothermobacter sp. MT-2
KEGG pathway metz00750
Organism: Methanothermobacter sp. MT-2 (Prokaryotes > Archaea > Methanobacteriota > Methanothermobacter)
Genes are placed on KEGG's reference pathway by orthology. The organism may not use every step.
Class: Metabolism > Metabolism of cofactors and vitamins

Reactions
* D-Ribose 5-phosphate + D-Glyceraldehyde 3-phosphate + L-Glutamine => Pyridoxal phosphate. D-Ribose 5-phosphate + D-Glyceraldehyde 3-phosphate + L-Glutamine <=> Pyridoxal phosphate + L-Glutamate + 3 H2O + Orthophosphate (R10089, EC 4.3.3.6). Catalysed by pyridoxal 5'-phosphate synthase pdxS subunit: METMT2_0378; pyridoxal 5'-phosphate synthase pdxT subunit: METMT2_0654.
* O-Phospho-4-hydroxy-L-threonine => 4-Hydroxy-L-threonine. O-Phospho-4-hydroxy-L-threonine + H2O <=> 4-Hydroxy-L-threonine + Orthophosphate (R05086, EC 4.2.3.1). Catalysed by threonine synthase: METMT2_0699.

Modules complete in this genome
* Pyridoxal phosphate biosynthesis, R5P + glyceraldehyde-3P + glutamine => pyridoxal-P (M00916)
